# Metabolic pathways - Candidatus Cardinium hertigii (part 1 of 2)
KEGG pathway cher01100
Organism: Candidatus Cardinium hertigii (Prokaryotes > Bacteria > Bacteroidota > Cardinium)
Projected from a reference pathway through KEGG orthologs, so not all of it need apply to this organism.
Class: Pathway map

Fatty acid biosynthesis, elongation (module M00083, complete in this genome):
Step 1: Acetyl-[acyl-carrier protein] + Malonyl-[acyl-carrier protein] <=> Acetoacetyl-[acp]. Acetyl-[acyl-carrier protein] + Malonyl-[acyl-carrier protein] <=> Acetoacetyl-[acp] + CO2 + Acyl-carrier protein (R04355, EC 2.3.1.179). Catalysed by 3-oxoacyl-[acyl-carrier-protein] synthase II: fabF (DK880_00565).
Step 2: Acetoacetyl-[acp] <=> (3R)-3-Hydroxybutanoyl-[acyl-carrier protein]. (3R)-3-Hydroxybutanoyl-[acyl-carrier protein] + NADP+ <=> Acetoacetyl-[acp] + NADPH + H+ (R04533, EC 1.1.1.100). Catalysed by 3-oxoacyl-[acyl-carrier protein] reductase: fabG (DK880_00666).
Step 3: (3R)-3-Hydroxybutanoyl-[acyl-carrier protein] <=> But-2-enoyl-[acyl-carrier protein]. (3R)-3-Hydroxybutanoyl-[acyl-carrier protein] <=> But-2-enoyl-[acyl-carrier protein] + H2O (R04428, EC 4.2.1.59). Catalysed by UDP-3-O-[3-hydroxymyristoyl] N-acetylglucosamine deacetylase / 3-hydroxyacyl-[acyl-carrier-protein] dehydratase: lpxC (DK880_00644).
Step 4: But-2-enoyl-[acyl-carrier protein] <=> Butyryl-[acp]. Butyryl-[acp] + NAD+ <=> But-2-enoyl-[acyl-carrier protein] + NADH + H+ (R04429, EC 1.3.1.9). Catalysed by enoyl-[acyl-carrier protein] reductase / trans-2-enoyl-CoA reductase (NAD+): fabV (DK880_00627).
Step 5: Butyryl-[acp] + Malonyl-[acyl-carrier protein] <=> 3-Oxohexanoyl-[acp]. Butyryl-[acp] + Malonyl-[acyl-carrier protein] <=> 3-Oxohexanoyl-[acp] + CO2 + Acyl-carrier protein (R04952, EC 2.3.1.179). Catalysed by 3-oxoacyl-[acyl-carrier-protein] synthase II: fabF.
Step 6: 3-Oxohexanoyl-[acp] <=> (3R)-3-Hydroxyhexanoyl-[acyl-carrier protein]. (3R)-3-Hydroxyhexanoyl-[acyl-carrier protein] + NADP+ <=> 3-Oxohexanoyl-[acp] + NADPH + H+ (R04953, EC 1.1.1.100). Catalysed by 3-oxoacyl-[acyl-carrier protein] reductase: fabG.
Step 7: (3R)-3-Hydroxyhexanoyl-[acyl-carrier protein] <=> trans-Hex-2-enoyl-[acp]. (3R)-3-Hydroxyhexanoyl-[acyl-carrier protein] <=> trans-Hex-2-enoyl-[acp] + H2O (R04954, EC 4.2.1.59). Catalysed by UDP-3-O-[3-hydroxymyristoyl] N-acetylglucosamine deacetylase / 3-hydroxyacyl-[acyl-carrier-protein] dehydratase: lpxC.
Step 8: trans-Hex-2-enoyl-[acp] <=> Hexanoyl-[acp]. Hexanoyl-[acp] + NAD+ <=> trans-Hex-2-enoyl-[acp] + NADH + H+ (R04955, EC 1.3.1.9). Catalysed by enoyl-[acyl-carrier protein] reductase / trans-2-enoyl-CoA reductase (NAD+): fabV.
Step 9: Hexanoyl-[acp] + Malonyl-[acyl-carrier protein] <=> 3-Oxooctanoyl-[acp]. Hexanoyl-[acp] + Malonyl-[acyl-carrier protein] <=> 3-Oxooctanoyl-[acp] + CO2 + Acyl-carrier protein (R04957, EC 2.3.1.179). Catalysed by 3-oxoacyl-[acyl-carrier-protein] synthase II: fabF.
Step 10: 3-Oxooctanoyl-[acp] <=> (3R)-3-Hydroxyoctanoyl-[acyl-carrier protein]. (3R)-3-Hydroxyoctanoyl-[acyl-carrier protein] + NADP+ <=> 3-Oxooctanoyl-[acp] + NADPH + H+ (R04536, EC 1.1.1.100). Catalysed by 3-oxoacyl-[acyl-carrier protein] reductase: fabG.
Step 11: (3R)-3-Hydroxyoctanoyl-[acyl-carrier protein] <=> trans-Oct-2-enoyl-[acp]. (3R)-3-Hydroxyoctanoyl-[acyl-carrier protein] <=> trans-Oct-2-enoyl-[acp] + H2O (R04537, EC 4.2.1.59). Catalysed by UDP-3-O-[3-hydroxymyristoyl] N-acetylglucosamine deacetylase / 3-hydroxyacyl-[acyl-carrier-protein] dehydratase: lpxC.
Step 12: trans-Oct-2-enoyl-[acp] <=> Octanoyl-[acp]. Octanoyl-[acp] + NAD+ <=> trans-Oct-2-enoyl-[acp] + NADH + H+ (R04958, EC 1.3.1.9). Catalysed by enoyl-[acyl-carrier protein] reductase / trans-2-enoyl-CoA reductase (NAD+): fabV.
Step 13: Octanoyl-[acp] + Malonyl-[acyl-carrier protein] <=> 3-Oxodecanoyl-[acp]. Octanoyl-[acp] + Malonyl-[acyl-carrier protein] <=> 3-Oxodecanoyl-[acp] + CO2 + Acyl-carrier protein (R04960, EC 2.3.1.179). Catalysed by 3-oxoacyl-[acyl-carrier-protein] synthase II: fabF.
Step 14: 3-Oxodecanoyl-[acp] <=> (3R)-3-Hydroxydecanoyl-[acyl-carrier protein]. (3R)-3-Hydroxydecanoyl-[acyl-carrier protein] + NADP+ <=> 3-Oxodecanoyl-[acp] + NADPH (R04534, EC 1.1.1.100). Catalysed by 3-oxoacyl-[acyl-carrier protein] reductase: fabG.
Step 15: (3R)-3-Hydroxydecanoyl-[acyl-carrier protein] <=> trans-Dec-2-enoyl-[acp]. (3R)-3-Hydroxydecanoyl-[acyl-carrier protein] <=> trans-Dec-2-enoyl-[acp] + H2O (R04535, EC 4.2.1.59). Catalysed by UDP-3-O-[3-hydroxymyristoyl] N-acetylglucosamine deacetylase / 3-hydroxyacyl-[acyl-carrier-protein] dehydratase: lpxC.
Step 16: trans-Dec-2-enoyl-[acp] <=> Decanoyl-[acp]. Decanoyl-[acp] + NAD+ <=> trans-Dec-2-enoyl-[acp] + NADH + H+ (R04961, EC 1.3.1.9). Catalysed by enoyl-[acyl-carrier protein] reductase / trans-2-enoyl-CoA reductase (NAD+): fabV.
Step 17: Decanoyl-[acp] + Malonyl-[acyl-carrier protein] <=> 3-Oxododecanoyl-[acp]. Decanoyl-[acp] + Malonyl-[acyl-carrier protein] <=> 3-Oxododecanoyl-[acp] + CO2 + Acyl-carrier protein (R04963, EC 2.3.1.179). Catalysed by 3-oxoacyl-[acyl-carrier-protein] synthase II: fabF.
Step 18: 3-Oxododecanoyl-[acp] <=> (3R)-3-Hydroxydodecanoyl-[acyl-carrier protein]. (3R)-3-Hydroxydodecanoyl-[acyl-carrier protein] + NADP+ <=> 3-Oxododecanoyl-[acp] + NADPH + H+ (R04964, EC 1.1.1.100). Catalysed by 3-oxoacyl-[acyl-carrier protein] reductase: fabG.
Step 19: (3R)-3-Hydroxydodecanoyl-[acyl-carrier protein] <=> trans-Dodec-2-enoyl-[acp]. (3R)-3-Hydroxydodecanoyl-[acyl-carrier protein] <=> trans-Dodec-2-enoyl-[acp] + H2O (R04965, EC 4.2.1.59). Catalysed by UDP-3-O-[3-hydroxymyristoyl] N-acetylglucosamine deacetylase / 3-hydroxyacyl-[acyl-carrier-protein] dehydratase: lpxC.
Step 20: trans-Dodec-2-enoyl-[acp] <=> Dodecanoyl-[acyl-carrier protein]. Dodecanoyl-[acyl-carrier protein] + NAD+ <=> trans-Dodec-2-enoyl-[acp] + NADH + H+ (R04724, EC 1.3.1.9). Catalysed by enoyl-[acyl-carrier protein] reductase / trans-2-enoyl-CoA reductase (NAD+): fabV.
Step 21: Dodecanoyl-[acyl-carrier protein] + Malonyl-[acyl-carrier protein] <=> 3-Oxotetradecanoyl-[acp]. Dodecanoyl-[acyl-carrier protein] + Malonyl-[acyl-carrier protein] <=> 3-Oxotetradecanoyl-[acp] + CO2 + Acyl-carrier protein (R04726, EC 2.3.1.179). Catalysed by 3-oxoacyl-[acyl-carrier-protein] synthase II: fabF.
Step 22: 3-Oxotetradecanoyl-[acp] <=> (3R)-3-Hydroxytetradecanoyl-[acyl-carrier protein]. (3R)-3-Hydroxytetradecanoyl-[acyl-carrier protein] + NADP+ <=> 3-Oxotetradecanoyl-[acp] + NADPH + H+ (R04566, EC 1.1.1.100). Catalysed by 3-oxoacyl-[acyl-carrier protein] reductase: fabG.
Step 23: (3R)-3-Hydroxytetradecanoyl-[acyl-carrier protein] <=> trans-Tetradec-2-enoyl-[acp]. (3R)-3-Hydroxytetradecanoyl-[acyl-carrier protein] <=> trans-Tetradec-2-enoyl-[acp] + H2O (R04568, EC 4.2.1.59). Catalysed by UDP-3-O-[3-hydroxymyristoyl] N-acetylglucosamine deacetylase / 3-hydroxyacyl-[acyl-carrier-protein] dehydratase: lpxC.
Step 24: trans-Tetradec-2-enoyl-[acp] <=> Tetradecanoyl-[acp]. Tetradecanoyl-[acp] + NAD+ <=> trans-Tetradec-2-enoyl-[acp] + NADH + H+ (R04966, EC 1.3.1.9). Catalysed by enoyl-[acyl-carrier protein] reductase / trans-2-enoyl-CoA reductase (NAD+): fabV.
Step 25: Tetradecanoyl-[acp] + Malonyl-[acyl-carrier protein] <=> 3-Oxohexadecanoyl-[acp]. Tetradecanoyl-[acp] + Malonyl-[acyl-carrier protein] <=> 3-Oxohexadecanoyl-[acp] + CO2 + Acyl-carrier protein (R04968, EC 2.3.1.179). Catalysed by 3-oxoacyl-[acyl-carrier-protein] synthase II: fabF.
Step 26: 3-Oxohexadecanoyl-[acp] <=> (3R)-3-Hydroxypalmitoyl-[acyl-carrier protein]. (3R)-3-Hydroxypalmitoyl-[acyl-carrier protein] + NADP+ <=> 3-Oxohexadecanoyl-[acp] + NADPH + H+ (R04543, EC 1.1.1.100). Catalysed by 3-oxoacyl-[acyl-carrier protein] reductase: fabG.
Step 27: (3R)-3-Hydroxypalmitoyl-[acyl-carrier protein] <=> trans-Hexadec-2-enoyl-[acp]. (3R)-3-Hydroxypalmitoyl-[acyl-carrier protein] <=> trans-Hexadec-2-enoyl-[acp] + H2O (R04544, EC 4.2.1.59). Catalysed by UDP-3-O-[3-hydroxymyristoyl] N-acetylglucosamine deacetylase / 3-hydroxyacyl-[acyl-carrier-protein] dehydratase: lpxC.
Step 28: trans-Hexadec-2-enoyl-[acp] <=> Hexadecanoyl-[acp]. Hexadecanoyl-[acp] + NAD+ <=> trans-Hexadec-2-enoyl-[acp] + NADH + H+ (R04969, EC 1.3.1.9). Catalysed by enoyl-[acyl-carrier protein] reductase / trans-2-enoyl-CoA reductase (NAD+): fabV.

Deoxyribonucleotide biosynthesis, ADP/GDP/CDP/UDP => dATP/dGTP/dCTP/dUTP (module M00053, complete in this genome):
Step 1: ADP <=> dADP. dADP + Thioredoxin disulfide + H2O <=> Thioredoxin + ADP (R02017, EC 1.17.4.1). Catalysed by ribonucleoside-diphosphate reductase alpha chain: nrdA (DK880_00761); ribonucleoside-diphosphate reductase beta chain: nrdB (DK880_00760).
Step 2: dADP <=> dATP. ATP + dADP <=> ADP + dATP (R01137, EC 2.7.4.6). Catalysed by nucleoside-diphosphate kinase: ndk (DK880_00605).
Step 3: New starting compound: GDP <=> dGDP. dGDP + Thioredoxin disulfide + H2O <=> GDP + Thioredoxin (R02019, EC 1.17.4.1). Catalysed by ribonucleoside-diphosphate reductase alpha chain: nrdA; ribonucleoside-diphosphate reductase beta chain: nrdB.
Step 4: dGDP <=> dGTP. ATP + dGDP <=> ADP + dGTP (R01857, EC 2.7.4.6). Catalysed by nucleoside-diphosphate kinase: ndk.
Step 5: New starting compound: CDP <=> dCDP. dCDP + Thioredoxin disulfide + H2O <=> Thioredoxin + CDP (R02024, EC 1.17.4.1). Catalysed by ribonucleoside-diphosphate reductase alpha chain: nrdA; ribonucleoside-diphosphate reductase beta chain: nrdB.
Step 6: dCDP <=> dCTP. ATP + dCDP <=> ADP + dCTP (R02326, EC 2.7.4.6). Catalysed by nucleoside-diphosphate kinase: ndk.
Step 7: New starting compound: UDP <=> dUDP. dUDP + Thioredoxin disulfide + H2O <=> Thioredoxin + UDP (R02018, EC 1.17.4.1). Catalysed by ribonucleoside-diphosphate reductase alpha chain: nrdA; ribonucleoside-diphosphate reductase beta chain: nrdB.
Step 8: dUDP <=> dUTP. ATP + dUDP <=> ADP + dUTP (R02331, EC 2.7.4.6). Catalysed by nucleoside-diphosphate kinase: ndk.

Pyrimidine deoxyribonucleotide biosynthesis, UDP => dTTP (module M00938, complete in this genome):
Step 1: UDP <=> dUDP. Reaction R02018 (nrdA, nrdB), as in step 7 of module M00053.
Step 2: dUDP <=> dUTP. Reaction R02331 (ndk), as in step 8 of module M00053.
Step 3: dUTP <=> dUMP. dUTP + H2O <=> dUMP + Diphosphate (R02100, EC 3.6.1.23). Catalysed by dUTP diphosphatase: dut (DK880_00294).
Step 4: dUMP <=> dTMP. 5,10-Methylenetetrahydrofolate + dUMP + NADPH + H+ <=> Tetrahydrofolate + dTMP + NADP+ (R06613, EC 2.1.1.148). Catalysed by thymidylate synthase (FAD): thyX (DK880_00599).
Step 5: dTMP <=> dTDP. ATP + dTMP <=> ADP + dTDP (R02094, EC 2.7.4.9). Catalysed by dTMP kinase: tmk (DK880_00635).
Step 6: dTDP <=> dTTP. ATP + dTDP <=> ADP + dTTP (R02093, EC 2.7.4.6). Catalysed by nucleoside-diphosphate kinase: ndk.

Fatty acid biosynthesis, initiation (module M00082, complete in this genome):
Step 1: Acetyl-CoA <=> Malonyl-CoA. ATP + Acetyl-CoA + HCO3- <=> ADP + Orthophosphate + Malonyl-CoA (R00742, EC 6.4.1.2). Catalysed by acetyl-CoA carboxylase, biotin carboxylase subunit: accC (DK880_00570); acetyl-CoA carboxylase carboxyl transferase subunit alpha: accA (DK880_00066); acetyl-CoA carboxylase carboxyl transferase subunit beta: accD_1 (DK880_00102), accD_2 (DK880_00107); acetyl-CoA carboxylase biotin carboxyl carrier protein: accB (DK880_00571).
Step 2: Malonyl-CoA <=> Malonyl-[acyl-carrier protein]. Malonyl-CoA + Acyl-carrier protein <=> CoA + Malonyl-[acyl-carrier protein] (R01626, EC 2.3.1.39). Catalysed by [acyl-carrier-protein] S-malonyltransferase: fabD (DK880_00665).
Step 3: From the substrate of step 1: Acetyl-CoA <=> Acetyl-[acyl-carrier protein]. Reaction R01624. No gene is listed for this step.
Step 4: Acetyl-[acyl-carrier protein] + Malonyl-[acyl-carrier protein] <=> Acetoacetyl-[acp]. Reaction R04355 (fabF), as in step 1 of module M00083.
Alternative to steps 3-4: Acetyl-CoA + Malonyl-[acyl-carrier protein] <=> Acetoacetyl-[acp]. Acetyl-CoA + Malonyl-[acyl-carrier protein] <=> Acetoacetyl-[acp] + CoA + CO2 (R10707, EC 2.3.1.180). Catalysed by 3-oxoacyl-[acyl-carrier-protein] synthase III: fabH (DK880_00573).

Lipoic acid biosynthesis, plants and bacteria, octanoyl-ACP => dihydrolipoyl-E2/H (module M00881, complete in this genome):
Step 1: Octanoyl-[acp] <=> [Lipoyl-carrier protein E2]-N6-octanoyl-L-lysine. Octanoyl-[acp] + Lipoyl-carrier protein E2 <=> [Lipoyl-carrier protein E2]-N6-octanoyl-L-lysine + Acyl-carrier protein (R12427, EC 2.3.1.181). Catalysed by lipoyl(octanoyl) transferase: lipB (DK880_00660).
Step 2: [Lipoyl-carrier protein E2]-N6-octanoyl-L-lysine <=> Enzyme N6-(dihydrolipoyl)lysine. [Lipoyl-carrier protein E2]-N6-octanoyl-L-lysine + [Fe-S] cluster scaffold protein carrying a [4Fe-4S]2+ cluster + 2 S-Adenosyl-L-methionine + 2 Reduced [2Fe-2S] ferredoxin + 8 H+ <=> Enzyme N6-(dihydrolipoyl)lysine + [Fe-S] cluster scaffold protein + 2 Hydrogen sulfide + 4 Fe2+ + 2 L-Methionine + 2 5'-Deoxyadenosine + 2 Oxidized [2Fe-2S] ferredoxin (R12423, EC 2.8.1.8). Catalysed by lipoyl synthase: lipA (DK880_00983).
Step 3: From the substrate of step 1: Octanoyl-[acp] <=> [Glycine cleavage system H]-N6-octanoyl-L-lysine. Octanoyl-[acp] + Glycine cleavage system H <=> [Glycine cleavage system H]-N6-octanoyl-L-lysine + Acyl-carrier protein (R12428, EC 2.3.1.181). Catalysed by lipoyl(octanoyl) transferase: lipB.
Step 4: [Glycine cleavage system H]-N6-octanoyl-L-lysine <=> Dihydrolipoylprotein. [Glycine cleavage system H]-N6-octanoyl-L-lysine + [Fe-S] cluster scaffold protein carrying a [4Fe-4S]2+ cluster + 2 S-Adenosyl-L-methionine + 2 Reduced [2Fe-2S] ferredoxin + 8 H+ <=> Dihydrolipoylprotein + [Fe-S] cluster scaffold protein + 2 Hydrogen sulfide + 4 Fe2+ + 2 L-Methionine + 2 5'-Deoxyadenosine + 2 Oxidized [2Fe-2S] ferredoxin (R12424, EC 2.8.1.8). Catalysed by lipoyl synthase: lipA.

Phosphatidylethanolamine (PE) biosynthesis, PA => PS => PE (module M00093, complete in this genome):
Step 1: Phosphatidate <=> CDP-diacylglycerol. CTP + Phosphatidate <=> Diphosphate + CDP-diacylglycerol (R01799, EC 2.7.7.41). Catalysed by phosphatidate cytidylyltransferase: cdsA (DK880_00406).
Step 2: CDP-diacylglycerol <=> Phosphatidylserine. CDP-diacylglycerol + L-Serine <=> CMP + Phosphatidylserine (R01800, EC 2.7.8.8). Catalysed by CDP-diacylglycerol---serine O-phosphatidyltransferase: DK880_00632.
Step 3: Phosphatidylserine <=> Phosphatidylethanolamine. Phosphatidylserine <=> Phosphatidylethanolamine + CO2 (R02055, EC 4.1.1.65). Catalysed by phosphatidylserine decarboxylase: psd (DK880_00407).

KDO2-lipid A biosynthesis, Raetz pathway, LpxL-LpxM type (module M00060, partly present):
Step 1: UDP-N-acetyl-alpha-D-glucosamine <=> UDP-3-O-(3-hydroxytetradecanoyl)-N-acetylglucosamine. (3R)-3-Hydroxytetradecanoyl-[acyl-carrier protein] + UDP-N-acetyl-alpha-D-glucosamine <=> Acyl-carrier protein + UDP-3-O-(3-hydroxytetradecanoyl)-N-acetylglucosamine (R04567, EC 2.3.1.129). Catalysed by UDP-N-acetylglucosamine acyltransferase: lpxA (DK880_00645).
Step 2: UDP-3-O-(3-hydroxytetradecanoyl)-N-acetylglucosamine <=> UDP-3-O-(3-hydroxytetradecanoyl)-D-glucosamine. UDP-3-O-(3-hydroxytetradecanoyl)-N-acetylglucosamine + H2O <=> UDP-3-O-(3-hydroxytetradecanoyl)-D-glucosamine + Acetate (R04587, EC 3.5.1.108). Catalysed by UDP-3-O-[3-hydroxymyristoyl] N-acetylglucosamine deacetylase / 3-hydroxyacyl-[acyl-carrier-protein] dehydratase: lpxC.
Step 3: UDP-3-O-(3-hydroxytetradecanoyl)-D-glucosamine <=> UDP-2,3-bis(3-hydroxytetradecanoyl)glucosamine. UDP-3-O-(3-hydroxytetradecanoyl)-D-glucosamine + (3R)-3-Hydroxytetradecanoyl-[acyl-carrier protein] <=> UDP-2,3-bis(3-hydroxytetradecanoyl)glucosamine + Acyl-carrier protein (R04550, EC 2.3.1.191). Catalysed by UDP-3-O-[3-hydroxymyristoyl] glucosamine N-acyltransferase: lpxD (DK880_00347).
Step 4: UDP-2,3-bis(3-hydroxytetradecanoyl)glucosamine <=> Lipid X. UDP-2,3-bis(3-hydroxytetradecanoyl)glucosamine + H2O <=> UMP + Lipid X (R04549, EC 3.6.1.54). Catalysed by UDP-2,3-diacylglucosamine hydrolase: lpxH (DK880_00622).
Step 5: UDP-2,3-bis(3-hydroxytetradecanoyl)glucosamine + Lipid X <=> Lipid A disaccharide. UDP-2,3-bis(3-hydroxytetradecanoyl)glucosamine + Lipid X <=> UDP + Lipid A disaccharide (R04606, EC 2.4.1.182). Catalysed by lipid-A-disaccharide synthase: lpxB (DK880_00191).
Step 6: Lipid A disaccharide <=> 2,3,2'3'-Tetrakis(3-hydroxytetradecanoyl)-D-glucosaminyl-1,6-beta-D-glucosamine 1,4'-bisphosphate. ATP + Lipid A disaccharide <=> ADP + 2,3,2'3'-Tetrakis(3-hydroxytetradecanoyl)-D-glucosaminyl-1,6-beta-D-glucosamine 1,4'-bisphosphate (R04657, EC 2.7.1.130). Catalysed by tetraacyldisaccharide 4'-kinase: lpxK (DK880_00141).
Step 7: 2,3,2'3'-Tetrakis(3-hydroxytetradecanoyl)-D-glucosaminyl-1,6-beta-D-glucosamine 1,4'-bisphosphate <=> 3-Deoxy-D-manno-octulosonyl-lipid IV(A). Reaction R04658. No gene is listed for this step.
Step 8: 3-Deoxy-D-manno-octulosonyl-lipid IV(A) <=> KDO2-lipid IVA. Reaction R05074. No gene is listed for this step.
Step 9: KDO2-lipid IVA <=> Lauroyl-KDO2-lipid IV(A). Dodecanoyl-[acyl-carrier protein] + KDO2-lipid IVA <=> Lauroyl-KDO2-lipid IV(A) + Acyl-carrier protein (R05146, EC 2.3.1.241). Catalysed by Kdo2-lipid IVA lauroyltransferase/acyltransferase: lpxP (DK880_00863).
Step 10: Lauroyl-KDO2-lipid IV(A) <=> KDO2-lipid A. Reaction R05075. No gene is listed for this step.

Adenine ribonucleotide biosynthesis, IMP => ADP,ATP (module M00049, partly present):
Step 1: IMP <=> N6-(1,2-Dicarboxyethyl)-AMP. Reaction R01135. No gene is listed for this step.
Step 2: N6-(1,2-Dicarboxyethyl)-AMP <=> AMP. Reaction R01083. No gene is listed for this step.
Step 3: AMP <=> ADP. ATP + AMP <=> 2 ADP (R00127, EC 2.7.4.3). Catalysed by adenylate kinase: adk (DK880_00762).
Step 4: ADP <=> ATP. ATP + NDP <=> ADP + Nucleoside triphosphate (R00331, EC 2.7.4.6). Catalysed by nucleoside-diphosphate kinase: ndk.

Further reactions:
Crotonoyl-CoA <=> (S)-3-Hydroxybutanoyl-CoA. (S)-3-Hydroxybutanoyl-CoA <=> Crotonoyl-CoA + H2O (R03026, EC 4.2.1.150). Catalysed by short-chain-enoyl-CoA hydratase: crt (DK880_00790).
Isopentenyl diphosphate <=> Dimethylallyl diphosphate (R01123, EC 5.3.3.2). Catalysed by isopentenyl-diphosphate Delta-isomerase: idi (DK880_00199).
Glycine <=> L-Serine. 5,10-Methylenetetrahydrofolate + Glycine + H2O <=> Tetrahydrofolate + L-Serine (R00945, EC 2.1.2.1). Catalysed by glycine hydroxymethyltransferase: glyA_1 (DK880_00275), glyA_2 (DK880_00383).
L-Glutamate <=> L-Glutamyl-tRNA(Glu). tRNA(Glu) + L-Glutamate + ATP <=> L-Glutamyl-tRNA(Glu) + Diphosphate + AMP (R05578, EC 6.1.1.17). Catalysed by glutamyl-tRNA synthetase: gltX (DK880_00950).
Glycine <=> Ammonia. Glycine + Tetrahydrofolate + NAD+ <=> 5,10-Methylenetetrahydrofolate + Ammonia + CO2 + NADH + H+ (R01221, EC 1.4.1.27). Catalysed by dihydrolipoyl dehydrogenase: lpd (DK880_00780).
Malonyl-[acp] methyl ester <=> 3-Ketoglutaryl-[acp] methyl ester. Malonyl-[acp] methyl ester + Malonyl-[acyl-carrier protein] <=> 3-Ketoglutaryl-[acp] methyl ester + CO2 + Acyl-carrier protein (R10115, EC 2.3.1.179). Catalysed by 3-oxoacyl-[acyl-carrier-protein] synthase II: fabF.
